MetaCyc:starch biosynthesis in an organism or community that the file does not name
Subsystem of Model Exported from COBRA Toolbox (emilpaulitz/PCM), a genome-scale metabolic model of an organism or community that the file does not name. It holds 12 reactions and 7 genes.

reaction | equation | compartment | EC | gene rule | PMID
G1P adenylyltransferase | Adenosine 5-triphosphate + H+, proton + Glucose 1-phosphate + 0.208805 prot_G00300 + 0.268301 prot_P55230 -> Diphosphate, Pyrophosphate + ADP-Glucose | chloroplast | 2.7.7.27 | At1g27680 and ATZin9_1G14470 | -
G1P adenylyltransferase | Adenosine 5-triphosphate + H+, proton + Glucose 1-phosphate + 0.220574 prot_G01378 + 0.268301 prot_P55230 -> Diphosphate, Pyrophosphate + ADP-Glucose | chloroplast | 2.7.7.27 | At1g27680 and ATZin9_5G46980 | -
G1P adenylyltransferase | Adenosine 5-triphosphate + H+, proton + Glucose 1-phosphate + 0.208805 prot_G00300 + 0.227572 prot_G00599 -> Diphosphate, Pyrophosphate + ADP-Glucose | chloroplast | 2.7.7.27 | ATZin9_1G14470 and ATZin9_2G22660 | -
G1P adenylyltransferase | Adenosine 5-triphosphate + H+, proton + Glucose 1-phosphate + 0.208805 prot_G00300 + 0.225373 prot_G01361 -> Diphosphate, Pyrophosphate + ADP-Glucose | chloroplast | 2.7.7.27 | ATZin9_1G14470 and ATZin9_5G26770 | -
G1P adenylyltransferase | Adenosine 5-triphosphate + H+, proton + Glucose 1-phosphate + 0.227572 prot_G00599 + 0.220574 prot_G01378 -> Diphosphate, Pyrophosphate + ADP-Glucose | chloroplast | 2.7.7.27 | ATZin9_2G22660 and ATZin9_5G46980 | -
G1P adenylyltransferase | Adenosine 5-triphosphate + H+, proton + Glucose 1-phosphate + 0.225373 prot_G01361 + 0.220574 prot_G01378 -> Diphosphate, Pyrophosphate + ADP-Glucose | chloroplast | 2.7.7.27 | ATZin9_5G26770 and ATZin9_5G46980 | -
Phosphoglucomutase | beta-D-glucose 6-phosphate + 0.0396001 prot_G01260 -> Glucose 1-phosphate | chloroplast | 5.4.2.2 | ATZin9_5G50290 | -
Phosphoglucomutase (reversible) | Glucose 1-phosphate + 0.116747 prot_G01260 -> beta-D-glucose 6-phosphate | chloroplast | 5.4.2.2 | ATZin9_5G50290 | -
alpha-D-glucose 1,6-phosphomutase | 2 H+, proton + Glucose 1-phosphate + 0.116747 prot_G01260 -> D-Glucose 6-phosphate | chloroplast | 5.4.2.2 | ATZin9_5G50290 | -
alpha-D-glucose 1,6-phosphomutase (reversible) | D-Glucose 6-phosphate + 0.0396001 prot_G01260 -> 2 H+, proton + Glucose 1-phosphate | chloroplast | 5.4.2.2 | ATZin9_5G50290 | -
alpha-D-Glucose 6-phosphate ketol-isomerase | alpha-D-Glucose 6-phosphate + 0.00466817 prot_G01050 -> D-Fructose 6-phosphate | chloroplast | 5.3.1.9 | ATZin9_4G32030 | -
alpha-D-Glucose 6-phosphate ketol-isomerase (reversible) | D-Fructose 6-phosphate + 0.0239154 prot_G01050 -> alpha-D-Glucose 6-phosphate | chloroplast | 5.3.1.9 | ATZin9_4G32030 | -